Pyrimidine metabolism in an organism or community that the file does not name
Subsystem of 2015_04_16_model (marichards/methanococcus), a genome-scale metabolic model of an organism or community that the file does not name. It holds 28 reactions and 22 genes.
The model file names no subsystems; reactions are grouped by the subsystem or pathway that their identifiers have in BiGG, VMH, KEGG or MetaCyc, so a group may be only a fragment of its pathway.

1. ATP:nucleoside-diphosphate phosphatransferase, EC 2.7.4.6
   ATP + dUDP <-> ADP + dUTP  (cytosol)
   Genes: mmp0283
   KEGG R02331

2. dUTP nucleotidohydrolase, EC 3.6.1.19, 3.6.1.23
   H2O + dUTP -> PPi + dUMP  (cytosol)
   Genes: mmp1075
   KEGG R02100

3. 5,10-Methylenetetrahydrofolate:dUMP C-methyltransferase, EC 2.1.1.45
   dUMP + 5-10-Methylenetetrahydrofolate -> dTMP + Dihydrofolate  (cytosol)
   Genes: mmp1379 or mmp0986
   KEGG R02101

4. ATP:dTMP phosphotransferase, EC 2.7.4.12, 2.7.4.9
   ATP + dTMP <-> ADP + dTDP  (cytosol)
   Genes: mmp1034
   KEGG R02094

5. ATP:nucleoside-diphosphate phosphatransferase, EC 2.7.4.6
   ATP + dTDP <-> ADP + TTP  (cytosol)
   Genes: mmp0283
   KEGG R02093

6. Cytosine aminohydrolase, EC 3.5.4.1
   H + H2O + Cytosine -> NH3 + Uracil  (cytosol)
   Genes: mmp0869
   KEGG R00974

7. UMP:pyrophosphate phosphoribosyltransferase, EC 2.4.2.9
   Uracil + PRPP -> PPi + UMP  (cytosol)
   Genes: mmp0680
   KEGG R00966

8. ATP:nucleoside-phosphate phosphotransferase, EC 2.7.4.4, 2.7.4.14, 2.7.4.22, 2.7.4.-
   ATP + UMP -> ADP + UDP  (cytosol)
   Genes: mmp0385
   KEGG R00158

9. Uracil hydro-lyase (adding D-ribose 5-phosphate), EC 4.2.1.70
   ribose-5-phosphate + Uracil -> H2O + Pseudouridine_5'-phosphate  (cytosol)
   Genes: mmp0268
   KEGG R01055

10. ATP:nucleoside-diphosphate phosphatransferase, EC 2.7.4.6
   ATP + UDP <-> ADP + UTP  (cytosol)
   Genes: mmp0283
   KEGG R00156

11. UTP:ammonia ligase(ADP-forming), EC 6.3.4.2
   ATP + NH3 + UTP <-> 2 H + Phosphate + ADP + CTP  (cytosol)
   Genes: mmp0893
   KEGG R00571

12. ATP:nucleoside-diphosphate phosphatransferase, EC 2.7.4.6
   ATP + CDP <-> ADP + CTP  (cytosol)
   Genes: mmp0283
   KEGG R00570

13. Ribonucleotide reductase: CTP, EC 1.17.4.2
   Reduced thioredoxin + CTP -> Oxidized thioredoxin + H2O + dCTP  (cytosol)
   Genes: mmp0227
   KEGG R02022

14. ATP:nucleoside-diphosphate phosphatransferase, EC 2.7.4.6
   ATP + dCDP <-> ADP + dCTP  (cytosol)
   Genes: mmp0283
   KEGG R02326

15. TRDR, EC 1.6.4.5, 1.8.1.9
   H + Oxidized thioredoxin + NADPH <-> Reduced thioredoxin + NADP  (cytosol)
   Genes: mmp0959
   KEGG R02016

16. Ribonucleotide reductase: UTP, EC 1.17.4.2
   Reduced thioredoxin + UTP -> Oxidized thioredoxin + H2O + dUTP  (cytosol)
   Genes: mmp0227
   KEGG R02023

17. UTP:ammonia ligase(ADP-forming), EC 6.3.4.2
   H2O + ATP + L-Glutamine + UTP -> 2 H + Phosphate + ADP + CTP + L-Glutamate  (cytosol)
   Genes: mmp0893
   KEGG R00573

18. P1,P4-Bis(5'-nucleosyl)-tetraphosphate nucleotidohydrolase, EC 3.6.1.17
   H2O + UppppU -> UMP + UTP  (cytosol)
   Genes: mmp0331
   KEGG R00969

19. ATP:CMP phosphotransferase, EC 2.7.4.14
   ATP + dCMP <-> ADP + dCDP  (cytosol)
   Genes: mmp0626
   KEGG R01665

20. ATP:CMP phosphotransferase, EC 2.7.4.14
   ATP + CMP <-> ADP + CDP  (cytosol)
   Genes: mmp0626
   KEGG R00512

21. 5-Methylcytosine aminohydrolase, EC 3.5.4.1
   H + H2O + 5-Methylcytosine -> NH3 + Thymine  (cytosol)
   Genes: mmp0869
   KEGG R01411

22. (S)-Dihydroorotate amidohydrolase, EC 3.5.2.3
   H2O + S-Dihydroorotate <-> H + N-Carbamoyl-L-aspartate  (cytosol)
   Genes: mmp1009
   KEGG R01993

23. Carbon-dioxide:L-glutamine amido-ligase (ADP-forming,, EC 6.3.5.5
   H2O + 2 ATP + H2CO3 + L-Glutamine -> H + Phosphate + 2 ADP + L-Glutamate + Carbamoylphosphate  (cytosol)
   Genes: mmp1589 and mmp1013
   KEGG R00575

24. Carbamoyl-phosphate:L-aspartate carbamoyltransferase, EC 2.1.3.2
   L-Aspartate + Carbamoylphosphate -> 2 H + Phosphate + N-Carbamoyl-L-aspartate  (cytosol)
   Genes: mmp1104 or mmp1659
   KEGG R01397

25. ITP:cytidine 5'-phosphotransferase, EC 2.7.1.48
   ITP + Cytidine <-> CMP + IDP  (cytosol)
   Genes: mmp0626
   KEGG R00962

26. (S)-Dihydroorotate:(acceptor) oxidoreductase, EC 1.3.1.14, 1.3.99.11, 1.3.3.2
   NAD + S-Dihydroorotate <-> H + NADH + Orotate  (cytosol)
   KEGG R01869

27. Orotidine-5'-phosphate:pyrophosphate phosphoribosyltransferase, EC 2.4.2.10
   PRPP + Orotate -> PPi + Orotidylic_acid  (cytosol)
   Genes: mmp0079 or mmp1492
   KEGG R01870

28. Orotidine-5'-phosphate carboxy-lyase, EC 4.1.1.23
   H + Orotidylic_acid -> CO2 + UMP  (cytosol)
   Genes: mmp0602
   KEGG R00965

Genes: mmp0283, mmp1104, mmp1659, mmp0602, mmp0869, mmp0331, mmp1075, mmp0626, mmp0893, mmp0680, mmp0227, mmp0268, mmp1034, mmp1379, mmp0986, mmp1009, mmp1589, mmp1013, mmp0959, mmp0079, mmp1492, mmp0385